GCA_025147485.1 (dienerlab/2026_strain_course): poly(ribitol phosphate) wall teichoic acid biosynthesis I (B. subtilis)
Organism: an organism or community that the file does not name
4 reactions and 5 genes.

1. ATP phosphohydrolase (protein-secreting) (rxn00062_c0), EC 7.1.2.2
   H2O + ATP → H+ + ADP + Phosphate  (cytosol)
   Genes: CP102263_1_2804 or CP102263_1_3194 or CP102263_1_2379

2. UDP-N-acetyl-D-glucosamine 2-epimerase (rxn00292_c0), EC 5.1.3.14
   H2O + UDP-N-acetylglucosamine → UDP + N-Acetyl-D-mannosamine  (cytosol)

3. UDP-N-acetyl-D-glucosamine 2-epimerase (rxn00297_c0), EC 5.1.3.14
   UDP-N-acetylglucosamine ⇌ UDP-N-acetyl-D-mannosamine  (cytosol)
   Genes: CP102263_1_1834 or CP102263_1_2438

4. N-acetyl-D-mannosamine N-acetylmannosaminohydrolase (rxn01953_c0), EC 5.1.3.14
   H2O + UDP-N-acetyl-D-mannosamine → UDP + N-Acetyl-D-mannosamine  (cytosol)
   Genes: CP102263_1_1834 or CP102263_1_2438

Genes: CP102263_1_2804, CP102263_1_3194, CP102263_1_2379, CP102263_1_1834, CP102263_1_2438